Pantothenate and CoA biosynthesis in an organism or community that the file does not name
Subsystem of W292_S349.asm1 (Gibbons-Lab/2023_cdiff_venturelli), a genome-scale metabolic model of an organism or community that the file does not name. It holds 3 reactions and 3 genes.
The model file names no subsystems; reactions are grouped by the subsystem or pathway that their identifiers have in BiGG, VMH, KEGG or MetaCyc, so a group may be only a fragment of its pathway.

1. 2-dehydropantoate formaldehyde-lyase (3-methyl-2-oxobutanoate-forming) (2DHPFALDL), EC 2.1.2.11, 4.1.2.12
   2-Dehydropantoate <-> 3-Methyl-2-oxobutanoate + Formaldehyde  (cytosol)
   Genes: W292_S349_k141_78_126

2. ACPPD
   H2O + Holo[acp] -> Apo[acp] + 2 H+ + Pantetheine 4'-phosphate  (cytosol)
   Genes: W292_S349_k141_78_95

3. HACPS
   Apo[acp] + Coenzyme A -> Holo[acp] + Adenosine 3',5'-bisphosphate  (cytosol)
   Genes: W292_S349_k141_45_52

Genes: W292_S349_k141_78_126, W292_S349_k141_78_95, W292_S349_k141_45_52